# Biosynthesis of cofactors - Rodentibacter caecimuris
KEGG pathway rhey01240
Organism: Rodentibacter caecimuris (Prokaryotes > Bacteria > other Gammaproteobacteria > Rodentibacter)
The steps and any description are KEGG's general ones. This genome's genes are matched to them by orthology.
Class: Pathway map

## Heme biosynthesis, plants and bacteria, glutamate => heme (module M00121, complete in this genome)
1) L-Glutamate => L-Glutamyl-tRNA(Glu). tRNA(Glu) + L-Glutamate + ATP <=> L-Glutamyl-tRNA(Glu) + Diphosphate + AMP (R05578, EC 6.1.1.17). Catalysed by glutamyl-tRNA synthetase: gltX (FEE42_10380).
2) L-Glutamyl-tRNA(Glu) => (S)-4-Amino-5-oxopentanoate. L-Glutamyl-tRNA(Glu) + NADPH + H+ <=> (S)-4-Amino-5-oxopentanoate + tRNA(Glu) + NADP+ (R04109, EC 1.2.1.70). Catalysed by glutamyl-tRNA reductase: FEE42_11350.
3) (S)-4-Amino-5-oxopentanoate => 5-Aminolevulinate. 5-Aminolevulinate <=> (S)-4-Amino-5-oxopentanoate (R02272, EC 5.4.3.8). Catalysed by glutamate-1-semialdehyde 2,1-aminomutase: hemL (FEE42_12255).
4) 5-Aminolevulinate => Porphobilinogen. 2 5-Aminolevulinate <=> Porphobilinogen + 2 H2O (R00036, EC 4.2.1.24). Catalysed by porphobilinogen synthase: hemB (FEE42_06090).
5) Porphobilinogen => Hydroxymethylbilane. 4 Porphobilinogen + H2O <=> Hydroxymethylbilane + 4 Ammonia (R00084, EC 2.5.1.61). Catalysed by hydroxymethylbilane synthase: hemC (FEE42_08625).
6) Hydroxymethylbilane => Uroporphyrinogen III. Hydroxymethylbilane <=> Uroporphyrinogen III + H2O (R03165, EC 4.2.1.75). Catalysed by uroporphyrinogen-III synthase: FEE42_08630.
7) Uroporphyrinogen III => Coproporphyrinogen III. Uroporphyrinogen III <=> Coproporphyrinogen III + 4 CO2 (R03197, EC 4.1.1.37). Catalysed by uroporphyrinogen decarboxylase: hemE (FEE42_05610).
8) Coproporphyrinogen III => Protoporphyrinogen IX. Coproporphyrinogen III + 2 S-Adenosyl-L-methionine <=> Protoporphyrinogen IX + 2 CO2 + 2 L-Methionine + 2 5'-Deoxyadenosine (R06895, EC 1.3.98.3). Catalysed by oxygen-independent coproporphyrinogen III oxidase: hemN (FEE42_06485).
9) Protoporphyrinogen IX => Protoporphyrin. Protoporphyrinogen IX + 3 Quinone <=> Protoporphyrin + 3 Hydroquinone (R09489, EC 1.3.5.3). Catalysed by menaquinone-dependent protoporphyrinogen oxidase: hemG (FEE42_08800).
10) Protoporphyrin => Heme. Protoporphyrin + Fe2+ <=> Heme + 2 H+ (R00310, EC 4.98.1.1). Catalysed by protoporphyrin/coproporphyrin ferrochelatase: FEE42_11985.

## Pimeloyl-ACP biosynthesis, BioC-BioH pathway, malonyl-ACP => pimeloyl-ACP (module M00572, complete in this genome)
1) Malonyl-[acyl-carrier protein] => Malonyl-[acp] methyl ester. S-Adenosyl-L-methionine + Malonyl-[acyl-carrier protein] <=> S-Adenosyl-L-homocysteine + Malonyl-[acp] methyl ester (R09543, EC 2.1.1.197). Catalysed by malonyl-CoA O-methyltransferase: bioC (FEE42_01225).
2) Malonyl-[acp] methyl ester => 3-Ketoglutaryl-[acp] methyl ester. Malonyl-[acp] methyl ester + Malonyl-[acyl-carrier protein] <=> 3-Ketoglutaryl-[acp] methyl ester + CO2 + Acyl-carrier protein (R10115, EC 2.3.1.179, 2.3.1.41). Catalysed by 3-oxoacyl-[acyl-carrier-protein] synthase I: FEE42_07200, FEE42_07225, fabB (FEE42_12495); 3-oxoacyl-[acyl-carrier-protein] synthase II: FEE42_07210.
3) 3-Ketoglutaryl-[acp] methyl ester => 3-Hydroxyglutaryl-[acp] methyl ester. 3-Ketoglutaryl-[acp] methyl ester + NADPH + H+ <=> 3-Hydroxyglutaryl-[acp] methyl ester + NADP+ (R10116, EC 1.1.1.100). Catalysed by 3-oxoacyl-[acyl-carrier protein] reductase: fabG (FEE42_07215), fabG (FEE42_10860).
4) 3-Hydroxyglutaryl-[acp] methyl ester => Enoylglutaryl-[acp] methyl ester. 3-Hydroxyglutaryl-[acp] methyl ester <=> Enoylglutaryl-[acp] methyl ester + H2O (R10117, EC 4.2.1.59). Catalysed by 3-hydroxyacyl-[acyl-carrier-protein] dehydratase: fabZ (FEE42_06320).
5) Enoylglutaryl-[acp] methyl ester => Glutaryl-[acp] methyl ester. Enoylglutaryl-[acp] methyl ester + NADPH + H+ <=> Glutaryl-[acp] methyl ester + NADP+ (R10118, EC 1.3.1.10). Catalysed by enoyl-[acyl-carrier protein] reductase I: FEE42_00305.
6) Glutaryl-[acp] methyl ester => 3-Ketopimeloyl-[acp] methyl ester. Glutaryl-[acp] methyl ester + Malonyl-[acyl-carrier protein] <=> 3-Ketopimeloyl-[acp] methyl ester + CO2 + Acyl-carrier protein (R10119, EC 2.3.1.179, 2.3.1.41). Catalysed by 3-oxoacyl-[acyl-carrier-protein] synthase I: FEE42_07200, FEE42_07225, fabB; 3-oxoacyl-[acyl-carrier-protein] synthase II: FEE42_07210.
7) 3-Ketopimeloyl-[acp] methyl ester => 3-Hydroxypimeloyl-[acp] methyl ester. 3-Ketopimeloyl-[acp] methyl ester + NADPH + H+ <=> 3-Hydroxypimeloyl-[acp] methyl ester + NADP+ (R10120, EC 1.1.1.100). Catalysed by 3-oxoacyl-[acyl-carrier protein] reductase: fabG.
8) 3-Hydroxypimeloyl-[acp] methyl ester => Enoylpimeloyl-[acp] methyl ester. 3-Hydroxypimeloyl-[acp] methyl ester <=> Enoylpimeloyl-[acp] methyl ester + H2O (R10121, EC 4.2.1.59). Catalysed by 3-hydroxyacyl-[acyl-carrier-protein] dehydratase: fabZ.
9) Enoylpimeloyl-[acp] methyl ester => Pimeloyl-[acyl-carrier protein] methyl ester. Enoylpimeloyl-[acp] methyl ester + NADPH + H+ <=> Pimeloyl-[acyl-carrier protein] methyl ester + NADP+ (R10122, EC 1.3.1.10). Catalysed by enoyl-[acyl-carrier protein] reductase I: FEE42_00305.
10) Pimeloyl-[acyl-carrier protein] methyl ester => Pimeloyl-[acyl-carrier protein]. Pimeloyl-[acyl-carrier protein] methyl ester + H2O <=> Pimeloyl-[acyl-carrier protein] + Methanol (R09725, EC 3.1.1.85). Catalysed by pimeloyl-[acyl-carrier protein] methyl ester esterase: FEE42_01220.

## Riboflavin biosynthesis, plants and bacteria, GTP => riboflavin/FMN/FAD (module M00125, complete in this genome)
1) GTP => 2,5-Diamino-6-(5-phospho-D-ribosylamino)pyrimidin-4(3H)-one. GTP + 4 H2O <=> Formate + 2,5-Diamino-6-(5-phospho-D-ribosylamino)pyrimidin-4(3H)-one + 2 Orthophosphate (R00425, EC 3.5.4.25). Catalysed by GTP cyclohydrolase II: ribA (FEE42_11395).
2) 2,5-Diamino-6-(5-phospho-D-ribosylamino)pyrimidin-4(3H)-one => 5-Amino-6-(5'-phosphoribosylamino)uracil. 2,5-Diamino-6-(5-phospho-D-ribosylamino)pyrimidin-4(3H)-one + H2O <=> 5-Amino-6-(5'-phosphoribosylamino)uracil + Ammonia (R03459, EC 3.5.4.26). Catalysed by diaminohydroxyphosphoribosylaminopyrimidine deaminase / 5-amino-6-(5-phosphoribosylamino)uracil reductase: ribD (FEE42_00285).
3) 5-Amino-6-(5'-phosphoribosylamino)uracil => 5-Amino-6-(5'-phospho-D-ribitylamino)uracil. 5-Amino-6-(5'-phospho-D-ribitylamino)uracil + NADP+ <=> 5-Amino-6-(5'-phosphoribosylamino)uracil + NADPH + H+ (R03458, EC 1.1.1.193). Catalysed by diaminohydroxyphosphoribosylaminopyrimidine deaminase / 5-amino-6-(5-phosphoribosylamino)uracil reductase: ribD.
4) 5-Amino-6-(5'-phospho-D-ribitylamino)uracil => 5-Amino-6-(1-D-ribitylamino)uracil. 5-Amino-6-(5'-phospho-D-ribitylamino)uracil + H2O <=> 5-Amino-6-(1-D-ribitylamino)uracil + Orthophosphate (R07280, EC 3.1.3.104). Catalysed by FMN hydrolase / 5-amino-6-(5-phospho-D-ribitylamino)uracil phosphatase: FEE42_09310.
5) New starting compound: D-Ribulose 5-phosphate => L-3,4-Dihydroxybutan-2-one 4-phosphate. D-Ribulose 5-phosphate <=> L-3,4-Dihydroxybutan-2-one 4-phosphate + Formate (R07281, EC 4.1.99.12). Catalysed by 3,4-dihydroxy 2-butanone 4-phosphate synthase: FEE42_08890.
6) 5-Amino-6-(1-D-ribitylamino)uracil + L-3,4-Dihydroxybutan-2-one 4-phosphate => 6,7-Dimethyl-8-(D-ribityl)lumazine. 5-Amino-6-(1-D-ribitylamino)uracil + L-3,4-Dihydroxybutan-2-one 4-phosphate <=> 6,7-Dimethyl-8-(D-ribityl)lumazine + 2 H2O + Orthophosphate (R04457, EC 2.5.1.78). Catalysed by 6,7-dimethyl-8-ribityllumazine synthase: ribE (FEE42_01320).
7) 6,7-Dimethyl-8-(D-ribityl)lumazine => Riboflavin. 2 6,7-Dimethyl-8-(D-ribityl)lumazine <=> Riboflavin + 5-Amino-6-(1-D-ribitylamino)uracil (R00066, EC 2.5.1.9). Catalysed by riboflavin synthase: FEE42_01005.
8) Riboflavin => FMN. ATP + Riboflavin <=> ADP + FMN (R00549, EC 2.7.1.26). Catalysed by riboflavin kinase / FMN adenylyltransferase: ribF (FEE42_10080).
9) FMN => FAD. ATP + FMN <=> Diphosphate + FAD (R00161, EC 2.7.7.2). Catalysed by riboflavin kinase / FMN adenylyltransferase: ribF.

## Tetrahydrofolate biosynthesis, GTP => THF (module M00126, complete in this genome)
1) GTP => Formamidopyrimidine nucleoside triphosphate. GTP + H2O <=> Formamidopyrimidine nucleoside triphosphate (R00428, EC 3.5.4.16). Catalysed by GTP cyclohydrolase IA: folE (FEE42_03240).
2) Formamidopyrimidine nucleoside triphosphate => 2,5-Diaminopyrimidine nucleoside triphosphate. Formamidopyrimidine nucleoside triphosphate + H2O <=> 2,5-Diaminopyrimidine nucleoside triphosphate + Formate (R05046, EC 3.5.4.16). Catalysed by GTP cyclohydrolase IA: folE.
3) 2,5-Diaminopyrimidine nucleoside triphosphate <=> 2,5-Diamino-6-(5'-triphosphoryl-3',4'-trihydroxy-2'-oxopentyl)-amino-4-oxopyrimidine (R05048, EC 3.5.4.16). Catalysed by GTP cyclohydrolase IA: folE.
4) 2,5-Diamino-6-(5'-triphosphoryl-3',4'-trihydroxy-2'-oxopentyl)-amino-4-oxopyrimidine => 7,8-Dihydroneopterin 3'-triphosphate. 7,8-Dihydroneopterin 3'-triphosphate + H2O <=> 2,5-Diamino-6-(5'-triphosphoryl-3',4'-trihydroxy-2'-oxopentyl)-amino-4-oxopyrimidine (R04639, EC 3.5.4.16). Catalysed by GTP cyclohydrolase IA: folE.
5) 7,8-Dihydroneopterin 3'-triphosphate => Dihydroneopterin phosphate. 7,8-Dihydroneopterin 3'-triphosphate + H2O <=> Dihydroneopterin phosphate + Diphosphate (R04638, EC 3.6.1.67). Catalysed by dihydroneopterin triphosphate diphosphatase: nudB (FEE42_04245).
6) Dihydroneopterin phosphate => 7,8-Dihydroneopterin. Reaction R04621. No gene is listed for this step.
* Alternative to steps 5-6: 7,8-Dihydroneopterin 3'-triphosphate => 7,8-Dihydroneopterin. 7,8-Dihydroneopterin 3'-triphosphate + 3 H2O <=> 7,8-Dihydroneopterin + 3 Orthophosphate (R04620, EC 3.1.3.1). Catalysed by alkaline phosphatase: phoA (FEE42_07640).
7) 7,8-Dihydroneopterin => 6-(Hydroxymethyl)-7,8-dihydropterin. 7,8-Dihydroneopterin <=> Glycolaldehyde + 6-(Hydroxymethyl)-7,8-dihydropterin (R03504, EC 4.1.2.25). Catalysed by 7,8-dihydroneopterin aldolase/epimerase/oxygenase: folB (FEE42_10655).
8) 6-(Hydroxymethyl)-7,8-dihydropterin => 6-Hydroxymethyl-7,8-dihydropterin diphosphate. ATP + 6-(Hydroxymethyl)-7,8-dihydropterin <=> AMP + 6-Hydroxymethyl-7,8-dihydropterin diphosphate (R03503, EC 2.7.6.3). Catalysed by 2-amino-4-hydroxy-6-hydroxymethyldihydropteridine diphosphokinase: folK (FEE42_00175).
9) From the product of step 7: 6-(Hydroxymethyl)-7,8-dihydropterin => Dihydropteroate. 6-(Hydroxymethyl)-7,8-dihydropterin + 4-Aminobenzoate <=> Dihydropteroate + H2O (R03066, EC 2.5.1.15). Catalysed by dihydropteroate synthase: folP (FEE42_02325).
10) From the product of step 8: 6-Hydroxymethyl-7,8-dihydropterin diphosphate => Dihydropteroate. 6-Hydroxymethyl-7,8-dihydropterin diphosphate + 4-Aminobenzoate <=> Diphosphate + Dihydropteroate (R03067, EC 2.5.1.15). Catalysed by dihydropteroate synthase: folP.
11) Dihydropteroate => Dihydrofolate. ATP + Dihydropteroate + L-Glutamate <=> ADP + Orthophosphate + Dihydrofolate (R02237, EC 6.3.2.12, 6.3.2.17). Catalysed by dihydrofolate synthase / folylpolyglutamate synthase: folC (FEE42_01035).
12) Dihydrofolate <=> Tetrahydrofolate. Tetrahydrofolate + NAD+ <=> Dihydrofolate + NADH + H+ (R00936, EC 1.5.1.3). Catalysed by dihydrofolate reductase: folA (FEE42_06135). Alternatively: Tetrahydrofolate + NADP+ <=> Dihydrofolate + NADPH + H+ (R00939, EC 1.5.1.3). Catalysed by dihydrofolate reductase: folA.

## Pyrimidine ribonucleotide biosynthesis, UMP => UDP/UTP,CDP/CTP (module M00052, complete in this genome)
1) UMP <=> UDP. ATP + UMP <=> ADP + UDP (R00158, EC 2.7.4.22). Catalysed by uridylate kinase: pyrH (FEE42_06365).
2) UDP <=> UTP. ATP + UDP <=> ADP + UTP (R00156, EC 2.7.4.6). Catalysed by nucleoside-diphosphate kinase: FEE42_11210.
3) UTP => CTP. ATP + UTP + Ammonia <=> ADP + Orthophosphate + CTP (R00571, EC 6.3.4.2). Catalysed by CTP synthase: pyrG (FEE42_05625). Alternatively: ATP + UTP + L-Glutamine + H2O <=> ADP + Orthophosphate + CTP + L-Glutamate (R00573, EC 6.3.4.2). Catalysed by CTP synthase: pyrG.
4) CTP <=> CDP. ATP + CDP <=> ADP + CTP (R00570, EC 2.7.4.6). Catalysed by nucleoside-diphosphate kinase: FEE42_11210.

## Coenzyme A biosynthesis, pantothenate => CoA (module M00120, complete in this genome)
1) Pantothenate => D-4'-Phosphopantothenate. ATP + Pantothenate <=> ADP + D-4'-Phosphopantothenate (R03018, EC 2.7.1.33). Catalysed by type I pantothenate kinase: coaA (FEE42_08595).
2) D-4'-Phosphopantothenate => (R)-4'-Phosphopantothenoyl-L-cysteine. CTP + D-4'-Phosphopantothenate + L-Cysteine <=> CMP + Diphosphate + (R)-4'-Phosphopantothenoyl-L-cysteine (R04231, EC 6.3.2.5). Catalysed by phosphopantothenoylcysteine decarboxylase / phosphopantothenate---cysteine ligase: coaBC (FEE42_05740).
3) (R)-4'-Phosphopantothenoyl-L-cysteine => Pantetheine 4'-phosphate. (R)-4'-Phosphopantothenoyl-L-cysteine <=> Pantetheine 4'-phosphate + CO2 (R03269, EC 4.1.1.36). Catalysed by phosphopantothenoylcysteine decarboxylase / phosphopantothenate---cysteine ligase: coaBC.
4) Pantetheine 4'-phosphate => Dephospho-CoA. ATP + Pantetheine 4'-phosphate <=> Diphosphate + Dephospho-CoA (R03035, EC 2.7.7.3). Catalysed by pantetheine-phosphate adenylyltransferase: coaD (FEE42_08850).
5) Dephospho-CoA => CoA. ATP + Dephospho-CoA <=> ADP + CoA (R00130, EC 2.7.1.24). Catalysed by dephospho-CoA kinase: coaE (FEE42_05890).

## Biotin biosynthesis, pimeloyl-ACP/CoA => biotin (module M00123, complete in this genome)
1) Pimeloyl-[acyl-carrier protein] => 8-Amino-7-oxononanoate. Pimeloyl-[acyl-carrier protein] + L-Alanine <=> 8-Amino-7-oxononanoate + Acyl-carrier protein + CO2 (R10124, EC 2.3.1.47). Catalysed by 8-amino-7-oxononanoate synthase: bioF (FEE42_01215).
2) New starting compound: Pimeloyl-CoA => 8-Amino-7-oxononanoate. Pimeloyl-CoA + L-Alanine <=> 8-Amino-7-oxononanoate + CoA + CO2 (R03210, EC 2.3.1.47). Catalysed by 8-amino-7-oxononanoate synthase: bioF.
3) 8-Amino-7-oxononanoate => 7,8-Diaminononanoate. S-Adenosyl-L-methionine + 8-Amino-7-oxononanoate <=> S-Adenosyl-4-methylthio-2-oxobutanoate + 7,8-Diaminononanoate (R03231, EC 2.6.1.62). Catalysed by adenosylmethionine---8-amino-7-oxononanoate aminotransferase: FEE42_01210.
4) 7,8-Diaminononanoate => Dethiobiotin. ATP + 7,8-Diaminononanoate + CO2 <=> ADP + Orthophosphate + Dethiobiotin (R03182, EC 6.3.3.3). Catalysed by dethiobiotin synthetase: bioD (FEE42_01230).
5) Dethiobiotin => Biotin. Dethiobiotin + Sulfur donor + 2 S-Adenosyl-L-methionine + 2 e- + 2 H+ <=> Biotin + 2 L-Methionine + 2 5'-Deoxyadenosine (R01078, EC 2.8.1.6). Catalysed by biotin synthase: bioB (FEE42_12040).

## Molybdenum cofactor biosynthesis, GTP => molybdenum cofactor (module M00880, complete in this genome)
1) GTP => (8S)-3',8-Cyclo-7,8-dihydroguanosine 5'-triphosphate. GTP + S-Adenosyl-L-methionine + Reduced acceptor <=> (8S)-3',8-Cyclo-7,8-dihydroguanosine 5'-triphosphate + 5'-Deoxyadenosine + L-Methionine + Acceptor (R09394, EC 4.1.99.22). Catalysed by GTP 3',8-cyclase: moaA (FEE42_02005).
2) (8S)-3',8-Cyclo-7,8-dihydroguanosine 5'-triphosphate => Precursor Z. (8S)-3',8-Cyclo-7,8-dihydroguanosine 5'-triphosphate + H2O <=> Precursor Z + Diphosphate (R11372, EC 4.6.1.17). Catalysed by cyclic pyranopterin monophosphate synthase: moaC (FEE42_02000).
3) Precursor Z => Molybdopterin. Precursor Z + 2 Thiocarboxy-[sulfur-carrier protein] <=> Molybdopterin + 2 Sulfur-carrier protein (R09395, EC 2.8.1.12). Catalysed by molybdopterin synthase catalytic subunit: moaE (FEE42_01990).
4) Molybdopterin => Adenylated molybdopterin. ATP + Molybdopterin <=> Diphosphate + Adenylated molybdopterin (R09726, EC 2.7.7.75). Catalysed by molybdopterin adenylyltransferase: FEE42_06295.
5) Adenylated molybdopterin => Molybdoenzyme molybdenum cofactor. Adenylated molybdopterin + Molybdate <=> Molybdoenzyme molybdenum cofactor + AMP + H2O (R09735, EC 2.10.1.1). Catalysed by molybdopterin molybdotransferase: moeA (FEE42_03245).

## Adenine ribonucleotide biosynthesis, IMP => ADP,ATP (module M00049, complete in this genome)
1) IMP => N6-(1,2-Dicarboxyethyl)-AMP. GTP + IMP + L-Aspartate <=> GDP + Orthophosphate + N6-(1,2-Dicarboxyethyl)-AMP (R01135, EC 6.3.4.4). Catalysed by adenylosuccinate synthase: purA (FEE42_00460).
2) N6-(1,2-Dicarboxyethyl)-AMP => AMP. N6-(1,2-Dicarboxyethyl)-AMP <=> Fumarate + AMP (R01083, EC 4.3.2.2). Catalysed by adenylosuccinate lyase: purB (FEE42_09335).
3) AMP => ADP. ATP + AMP <=> 2 ADP (R00127, EC 2.7.4.3). Catalysed by adenylate kinase: FEE42_10885.
4) ADP => ATP. ATP + NDP <=> ADP + Nucleoside triphosphate (R00331, EC 2.7.4.6). Catalysed by nucleoside-diphosphate kinase: FEE42_11210.

## Lipoic acid biosynthesis, plants and bacteria, octanoyl-ACP => dihydrolipoyl-E2/H (module M00881, complete in this genome)
1) Octanoyl-[acp] => [Lipoyl-carrier protein E2]-N6-octanoyl-L-lysine. Octanoyl-[acp] + Lipoyl-carrier protein E2 <=> [Lipoyl-carrier protein E2]-N6-octanoyl-L-lysine + Acyl-carrier protein (R12427, EC 2.3.1.181). Catalysed by lipoyl(octanoyl) transferase: lipB (FEE42_10965).
2) [Lipoyl-carrier protein E2]-N6-octanoyl-L-lysine => Enzyme N6-(dihydrolipoyl)lysine. [Lipoyl-carrier protein E2]-N6-octanoyl-L-lysine + [Fe-S] cluster scaffold protein carrying a [4Fe-4S]2+ cluster + 2 S-Adenosyl-L-methionine + 2 Reduced [2Fe-2S] ferredoxin + 8 H+ <=> Enzyme N6-(dihydrolipoyl)lysine + [Fe-S] cluster scaffold protein + 2 Hydrogen sulfide + 4 Fe2+ + 2 L-Methionine + 2 5'-Deoxyadenosine + 2 Oxidized [2Fe-2S] ferredoxin (R12423, EC 2.8.1.8). Catalysed by lipoyl synthase: lipA (FEE42_10970).
3) From the substrate of step 1: Octanoyl-[acp] => [Glycine cleavage system H]-N6-octanoyl-L-lysine. Octanoyl-[acp] + Glycine cleavage system H <=> [Glycine cleavage system H]-N6-octanoyl-L-lysine + Acyl-carrier protein (R12428, EC 2.3.1.181). Catalysed by lipoyl(octanoyl) transferase: lipB.
4) [Glycine cleavage system H]-N6-octanoyl-L-lysine => Dihydrolipoylprotein. [Glycine cleavage system H]-N6-octanoyl-L-lysine + [Fe-S] cluster scaffold protein carrying a [4Fe-4S]2+ cluster + 2 S-Adenosyl-L-methionine + 2 Reduced [2Fe-2S] ferredoxin + 8 H+ <=> Dihydrolipoylprotein + [Fe-S] cluster scaffold protein + 2 Hydrogen sulfide + 4 Fe2+ + 2 L-Methionine + 2 5'-Deoxyadenosine + 2 Oxidized [2Fe-2S] ferredoxin (R12424, EC 2.8.1.8). Catalysed by lipoyl synthase: lipA.

## Menaquinone biosynthesis, chorismate (+ polyprenyl-PP) => menaquinol (module M00116, partly present)
1) Chorismate <=> Isochorismate (R01717, EC 5.4.4.2). Catalysed by menaquinone-specific isochorismate synthase: FEE42_11125.
2) Isochorismate => 2-Succinyl-5-enolpyruvyl-6-hydroxy-3-cyclohexene-1-carboxylate. Isochorismate + 2-Oxoglutarate <=> 2-Succinyl-5-enolpyruvyl-6-hydroxy-3-cyclohexene-1-carboxylate + CO2 (R08165, EC 2.2.1.9). Catalysed by 2-succinyl-5-enolpyruvyl-6-hydroxy-3-cyclohexene-1-carboxylate synthase: FEE42_11120.
3) 2-Succinyl-5-enolpyruvyl-6-hydroxy-3-cyclohexene-1-carboxylate => (1R,6R)-6-Hydroxy-2-succinylcyclohexa-2,4-diene-1-carboxylate. 2-Succinyl-5-enolpyruvyl-6-hydroxy-3-cyclohexene-1-carboxylate <=> (1R,6R)-6-Hydroxy-2-succinylcyclohexa-2,4-diene-1-carboxylate + Pyruvate (R08166, EC 4.2.99.20). Catalysed by 2-succinyl-6-hydroxy-2,4-cyclohexadiene-1-carboxylate synthase: menH (FEE42_11115).
4) (1R,6R)-6-Hydroxy-2-succinylcyclohexa-2,4-diene-1-carboxylate => 2-Succinylbenzoate. 2-Succinylbenzoate + H2O <=> (1R,6R)-6-Hydroxy-2-succinylcyclohexa-2,4-diene-1-carboxylate (R04031, EC 4.2.1.113). Catalysed by o-succinylbenzoate synthase: menC (FEE42_05925).
5) 2-Succinylbenzoate => 2-Succinylbenzoyl-CoA. ATP + 2-Succinylbenzoate + CoA <=> AMP + Diphosphate + 2-Succinylbenzoyl-CoA (R04030, EC 6.2.1.26). Catalysed by o-succinylbenzoate---CoA ligase: menE (FEE42_12555).
6) 2-Succinylbenzoyl-CoA => 1,4-Dihydroxy-2-naphthoyl-CoA. 2-Succinylbenzoyl-CoA <=> 1,4-Dihydroxy-2-naphthoyl-CoA + H2O (R07263, EC 4.1.3.36). Catalysed by naphthoate synthase: menB (FEE42_05930).
7) 1,4-Dihydroxy-2-naphthoyl-CoA => 1,4-Dihydroxy-2-naphthoate. 1,4-Dihydroxy-2-naphthoyl-CoA + H2O <=> 1,4-Dihydroxy-2-naphthoate + CoA (R07262, EC 3.1.2.28). Catalysed by 1,4-dihydroxy-2-naphthoyl-CoA hydrolase: FEE42_11990.
8) 1,4-Dihydroxy-2-naphthoate + all-trans-Polyprenyl diphosphate => Demethylmenaquinol. all-trans-Polyprenyl diphosphate + 1,4-Dihydroxy-2-naphthoate <=> Demethylmenaquinol + Diphosphate + CO2 (R10757, EC 2.5.1.74). Catalysed by 1,4-dihydroxy-2-naphthoate polyprenyltransferase: FEE42_09740.
9) Demethylmenaquinol => Menaquinol. Reaction R09736. No gene is listed for this step.

## De novo pyrimidine biosynthesis, glutamine (+ PRPP) => UMP (module M00051, partly present)
1) L-Glutamine => Carbamoyl phosphate. Reaction R00575. No gene is listed for this step.
2) Carbamoyl phosphate => N-Carbamoyl-L-aspartate. Reaction R01397. No gene is listed for this step.
3) N-Carbamoyl-L-aspartate => (S)-Dihydroorotate. Reaction R01993. No gene is listed for this step.
4) (S)-Dihydroorotate => Orotate. (S)-Dihydroorotate + Quinone <=> Orotate + Hydroquinone (R01868, EC 1.3.5.2). Catalysed by dihydroorotate dehydrogenase: pyrD (FEE42_01260).
5) Orotate + 5-Phospho-alpha-D-ribose 1-diphosphate => Orotidine 5'-phosphate. Orotidine 5'-phosphate + Diphosphate <=> Orotate + 5-Phospho-alpha-D-ribose 1-diphosphate (R01870, EC 2.4.2.10). Catalysed by orotate phosphoribosyltransferase: pyrE (FEE42_10735).
6) Orotidine 5'-phosphate => UMP. Orotidine 5'-phosphate <=> UMP + CO2 (R00965, EC 4.1.1.23). Catalysed by orotidine-5'-phosphate decarboxylase: pyrF (FEE42_02930).

## C1-unit interconversion, prokaryotes (module M00140, partly present)
1) Tetrahydrofolate => 5,10-Methylenetetrahydrofolate. 5,10-Methylenetetrahydrofolate + Glycine + H2O <=> Tetrahydrofolate + L-Serine (R00945, EC 2.1.2.1). Catalysed by glycine hydroxymethyltransferase: FEE42_10595.
2) 5,10-Methylenetetrahydrofolate <=> 5,10-Methenyltetrahydrofolate. 5,10-Methylenetetrahydrofolate + NADP+ <=> 5,10-Methenyltetrahydrofolate + NADPH (R01220, EC 1.5.1.5). Catalysed by methylenetetrahydrofolate dehydrogenase (NADP+) / methenyltetrahydrofolate cyclohydrolase: folD (FEE42_10705).
3) 5,10-Methenyltetrahydrofolate <=> 10-Formyltetrahydrofolate. 5,10-Methenyltetrahydrofolate + H2O <=> 10-Formyltetrahydrofolate + H+ (R01655, EC 3.5.4.9). Catalysed by methylenetetrahydrofolate dehydrogenase (NADP+) / methenyltetrahydrofolate cyclohydrolase: folD.
4) 10-Formyltetrahydrofolate => Tetrahydrofolate. Reaction R00943. No gene is listed for this step.

## Thiamine biosynthesis, archaea, AIR (+ NAD+) => TMP/TPP (module M00896, partly present)
1) Glycine + NAD+ => ADP-5-ethyl-4-methylthiazole-2-carboxylate. Reaction R12026. No gene is listed for this step.
2) ADP-5-ethyl-4-methylthiazole-2-carboxylate => 2-(2-Carboxy-4-methylthiazol-5-yl)ethyl phosphate. Reaction R10711. No gene is listed for this step.
3) New starting compound: Aminoimidazole ribotide => 4-Amino-2-methyl-5-(phosphooxymethyl)pyrimidine. Reaction R03472. No gene is listed for this step.
4) 4-Amino-2-methyl-5-(phosphooxymethyl)pyrimidine => 4-Amino-5-hydroxymethyl-2-methylpyrimidine diphosphate. ATP + 4-Amino-2-methyl-5-(phosphooxymethyl)pyrimidine <=> ADP + 4-Amino-5-hydroxymethyl-2-methylpyrimidine diphosphate (R04509, EC 2.7.4.7). Catalysed by hydroxymethylpyrimidine/phosphomethylpyrimidine kinase: thiD (FEE42_00985).
5) 4-Amino-5-hydroxymethyl-2-methylpyrimidine diphosphate + 2-(2-Carboxy-4-methylthiazol-5-yl)ethyl phosphate => Thiamin monophosphate. 4-Amino-5-hydroxymethyl-2-methylpyrimidine diphosphate + 2-(2-Carboxy-4-methylthiazol-5-yl)ethyl phosphate <=> Thiamin monophosphate + Diphosphate + CO2 (R10712, EC 2.5.1.3). Catalysed by thiamine-phosphate pyrophosphorylase: FEE42_00990.
6) Thiamin monophosphate => Thiamin diphosphate. ATP + Thiamin monophosphate <=> ADP + Thiamin diphosphate (R00617, EC 2.7.4.16). Catalysed by thiamine-monophosphate kinase: thiL (FEE42_01330).

## Glutathione biosynthesis, glutamate => glutathione (module M00118, partly present)
1) L-Glutamate => gamma-L-Glutamyl-L-cysteine. ATP + L-Glutamate + L-Cysteine <=> ADP + Orthophosphate + gamma-L-Glutamyl-L-cysteine (R00894, EC 6.3.2.2). Catalysed by glutamate---cysteine ligase: gshAB (FEE42_00225).
2) gamma-L-Glutamyl-L-cysteine => Glutathione. ATP + gamma-L-Glutamyl-L-cysteine + Glycine <=> ADP + Orthophosphate + Glutathione (R00497, EC 6.3.2.3). Catalysed by glutamate---cysteine ligase / glutathione synthase: gshAB.

## Further reactions
* Uroporphyrinogen III => Precorrin 2. 2 S-Adenosyl-L-methionine + Uroporphyrinogen III <=> 2 S-Adenosyl-L-homocysteine + Precorrin 2 (R03194, EC 2.1.1.107). Catalysed by uroporphyrin-III C-methyltransferase: FEE42_08635.
* Adenylyl-[sulfur-carrier protein] => Thiocarboxy-[sulfur-carrier protein]. [Enzyme]-S-sulfanylcysteine + Adenylyl-[sulfur-carrier protein] + Reduced acceptor <=> AMP + Thiocarboxy-[sulfur-carrier protein] + [Enzyme]-cysteine + Acceptor (R07461, EC 2.8.1.4). Catalysed by tRNA uracil 4-sulfurtransferase: thiI (FEE42_02015).
* Coproporphyrin III => Fe-coproporphyrin III. Fe-coproporphyrin III + 2 H+ <=> Coproporphyrin III + Fe2+ (R11329, EC 4.99.1.9). Catalysed by protoporphyrin/coproporphyrin ferrochelatase: FEE42_11985.
* D-Fructose 6-phosphate => D-Mannose 6-phosphate. D-Mannose 6-phosphate <=> D-Fructose 6-phosphate (R00772, EC 5.3.1.8). Catalysed by mannose-6-phosphate isomerase: manA (FEE42_12360).
* D-Glucose 1-phosphate => UDP-glucose. UTP + D-Glucose 1-phosphate <=> Diphosphate + UDP-glucose (R00289, EC 2.7.7.9). Catalysed by UTP--glucose-1-phosphate uridylyltransferase: galU (FEE42_06765).
* 2-Oxo-3-hydroxy-4-phosphobutanoate <=> O-Phospho-4-hydroxy-L-threonine. O-Phospho-4-hydroxy-L-threonine + 2-Oxoglutarate <=> 2-Oxo-3-hydroxy-4-phosphobutanoate + L-Glutamate (R05085, EC 2.6.1.52). Catalysed by phosphoserine aminotransferase: serC (FEE42_00160).
* Pyridoxine phosphate => Pyridoxal phosphate. Pyridoxine phosphate + Oxygen <=> Hydrogen peroxide + Pyridoxal phosphate (R00278, EC 1.4.3.5). Catalysed by pyridoxamine 5'-phosphate oxidase: pdxH (FEE42_07635).
* Thiamin monophosphate => Thiamine. Thiamin monophosphate + H2O <=> Thiamine + Orthophosphate (R02135, EC 3.1.3.1). Catalysed by alkaline phosphatase: phoA.
* L-Valine <=> 3-Methyl-2-oxobutanoic acid. L-Valine + 2-Oxoglutarate <=> 3-Methyl-2-oxobutanoic acid + L-Glutamate (R01214, EC 2.6.1.42). Catalysed by branched-chain amino acid aminotransferase: FEE42_03405.
* 3-Aminopropanal => beta-Alanine. 3-Aminopropanal + NAD+ + H2O <=> beta-Alanine + NADH + H+ (R00904, EC 1.2.1.3). Catalysed by aldehyde dehydrogenase (NAD+): FEE42_10915.
* 8-Amino-7-(carboxyamino)nonanoate => Dethiobiotin. 8-Amino-7-(carboxyamino)nonanoate + ATP <=> Dethiobiotin + ADP + Orthophosphate (R12934, EC 6.3.3.3). Catalysed by dethiobiotin synthetase: bioD.
* Chorismate => 4-Amino-4-deoxychorismate. Chorismate + L-Glutamine <=> 4-Amino-4-deoxychorismate + L-Glutamate (R01716, EC 2.6.1.85). Catalysed by para-aminobenzoate synthetase component II: FEE42_03350; para-aminobenzoate synthetase component I: FEE42_03355.
* 4-Amino-4-deoxychorismate => 4-Aminobenzoate. 4-Amino-4-deoxychorismate <=> 4-Aminobenzoate + Pyruvate (R05553, EC 4.1.3.38). Catalysed by 4-amino-4-deoxychorismate lyase: FEE42_03360.
* Phylloquinone => Phylloquinol. Phylloquinone + NADH + H+ <=> Phylloquinol + NAD+ (R03816, EC 1.6.5.2). Catalysed by NAD(P)H dehydrogenase (quinone): FEE42_12605.
* GTP => 7,8-Dihydroneopterin 3'-triphosphate. GTP + H2O <=> 7,8-Dihydroneopterin 3'-triphosphate + Formate (R00424, EC 3.5.4.16). Catalysed by GTP cyclohydrolase IA: folE.
* 7,8-Dihydroneopterin 3'-triphosphate => 6-Pyruvoyltetrahydropterin. 7,8-Dihydroneopterin 3'-triphosphate <=> 6-Pyruvoyltetrahydropterin + Triphosphate (R04286, EC 4.2.3.12). Catalysed by 6-pyruvoyltetrahydropterin/6-carboxytetrahydropterin synthase: queD (FEE42_00320).
* 4-Methyl-5-(2-phosphooxyethyl)thiazole + 4-Amino-5-hydroxymethyl-2-methylpyrimidine diphosphate => Thiamin monophosphate. 4-Amino-5-hydroxymethyl-2-methylpyrimidine diphosphate + 4-Methyl-5-(2-phosphooxyethyl)thiazole <=> Diphosphate + Thiamin monophosphate (R03223, EC 2.5.1.3). Catalysed by thiamine-phosphate pyrophosphorylase: FEE42_00990.
* Menaquinone => Menaquinol. Menaquinone + H+ + NADH <=> Menaquinol + NAD+ (R02964, EC 1.6.5.2). Catalysed by NAD(P)H dehydrogenase (quinone): FEE42_12605.
* NAD+ => NADP+. ATP + NAD+ <=> ADP + NADP+ (R00104, EC 2.7.1.23). Catalysed by NAD+ kinase: FEE42_11605.
* Dihydrofolate <=> Folate. Dihydrofolate + NAD+ <=> Folate + NADH + H+ (R02235, EC 1.5.1.3). Catalysed by dihydrofolate reductase: folA.
* Folate => Tetrahydrofolate. Tetrahydrofolate + 2 NAD+ <=> Folate + 2 NADH + 2 H+ (R00937, EC 1.5.1.3). Catalysed by dihydrofolate reductase: folA.
* Tetrahydrofolate <=> THF-L-glutamate. ATP + Tetrahydrofolate + L-Glutamate <=> ADP + Orthophosphate + THF-L-glutamate (R00942, EC 6.3.2.17). Catalysed by dihydrofolate synthase / folylpolyglutamate synthase: folC.
* Folate => Tetrahydrofolate. Tetrahydrofolate + 2 NADP+ <=> Folate + 2 NADPH + 2 H+ (R00940, EC 1.5.1.3). Catalysed by dihydrofolate reductase: folA.
* Dihydrofolate <=> Folate. Dihydrofolate + NADP+ <=> Folate + NADPH + H+ (R02236, EC 1.5.1.3). Catalysed by dihydrofolate reductase: folA.
* 4-Amino-5-hydroxymethyl-2-methylpyrimidine => 4-Amino-2-methyl-5-(phosphooxymethyl)pyrimidine. ATP + 4-Amino-5-hydroxymethyl-2-methylpyrimidine <=> ADP + 4-Amino-2-methyl-5-(phosphooxymethyl)pyrimidine (R03471, EC 2.7.1.49). Catalysed by hydroxymethylpyrimidine/phosphomethylpyrimidine kinase: thiD.
* 5-(2-Hydroxyethyl)-4-methylthiazole => 4-Methyl-5-(2-phosphooxyethyl)thiazole. ATP + 5-(2-Hydroxyethyl)-4-methylthiazole <=> ADP + 4-Methyl-5-(2-phosphooxyethyl)thiazole (R04448, EC 2.7.1.50). Catalysed by hydroxyethylthiazole kinase: thiM (FEE42_00980).
* Enzyme N6-(dihydrolipoyl)lysine <=> Enzyme N6-(lipoyl)lysine. Enzyme N6-(dihydrolipoyl)lysine + NAD+ <=> Enzyme N6-(lipoyl)lysine + NADH + H+ (R07618, EC 1.8.1.4). Catalysed by dihydrolipoyl dehydrogenase: lpdA (FEE42_00065).
* Pyridoxal <=> Pyridoxal phosphate. ATP + Pyridoxal <=> ADP + Pyridoxal phosphate (R00174, EC 2.7.1.35). Catalysed by pyridoxine kinase: FEE42_04755.
* L-Methionine => S-Adenosyl-L-methionine. Orthophosphate + Diphosphate + S-Adenosyl-L-methionine <=> ATP + L-Methionine + H2O (R00177, EC 2.5.1.6). Catalysed by S-adenosylmethionine synthetase: metK (FEE42_03345).
* Pyridoxine <=> Pyridoxine phosphate. ATP + Pyridoxine <=> ADP + Pyridoxine phosphate (R01909, EC 2.7.1.35). Catalysed by pyridoxine kinase: FEE42_04755.
* L-Cysteine => [Enzyme]-S-sulfanylcysteine. [Enzyme]-cysteine + L-Cysteine <=> [Enzyme]-S-sulfanylcysteine + L-Alanine (R07460, EC 2.8.1.7). Catalysed by cysteine desulfurase: FEE42_04150.
* 7,8-Dihydrobiopterin => Tetrahydrobiopterin. Tetrahydrobiopterin + NADP+ <=> 7,8-Dihydrobiopterin + NADPH + H+ (R11765, EC 1.5.1.3). Catalysed by dihydrofolate reductase: folA.
* THF-polyglutamate <=> THF-polyglutamate. ATP + THF-polyglutamate(n) + L-Glutamate <=> ADP + Orthophosphate + THF-polyglutamate(n+1) (R04241, EC 6.3.2.17). Catalysed by dihydrofolate synthase / folylpolyglutamate synthase: folC.

## Modules complete in this genome
* Riboflavin biosynthesis, plants and bacteria, GTP => riboflavin/FMN/FAD (M00125)
* Tetrahydrofolate biosynthesis, GTP => THF (M00126)
* Adenine ribonucleotide biosynthesis, IMP => ADP,ATP (M00049)
* Pyrimidine ribonucleotide biosynthesis, UMP => UDP/UTP,CDP/CTP (M00052)
* Coenzyme A biosynthesis, pantothenate => CoA (M00120)
* Heme biosynthesis, plants and bacteria, glutamate => heme (M00121)
* Biotin biosynthesis, pimeloyl-ACP/CoA => biotin (M00123)
* Pimeloyl-ACP biosynthesis, BioC-BioH pathway, malonyl-ACP => pimeloyl-ACP (M00572)
* Lipoic acid biosynthesis, plants and bacteria, octanoyl-ACP => dihydrolipoyl-E2/H (M00881)
* Molybdenum cofactor biosynthesis, GTP => molybdenum cofactor (M00880)
